One subsystem of Path2Models BMID000000140654, a genome-scale metabolic model of Methylobacterium extorquens (strain DSM 5838 / DM4): 16 reactions and 22 genes.
The model assigns no subsystems; reactions are grouped by the KEGG pathway of their KEGG reaction, so a group may be only a fragment of its pathway. Arrows are two-way because the pipeline did not curate directions.

1. Biotinyl-5'-AMP:apo-[carboxylase] ligase (AMP-forming), EC 6.3.4.10, 6.3.4.11, 6.3.4.15, 6.3.4.9
   H(+) + AMP + Holo-[carboxylase] ⇌ biotinyl-5'-AMP + Apo-[carboxylase]  (intracellular)
   Genes: METD_RS06705 [METDI1552]
   KEGG R05145

2. biotin:CoA ligase (AMP-forming), EC 6.2.1.11, 6.3.4.10, 6.3.4.11, 6.3.4.15, 6.3.4.9
   H(+) + ATP + biotin ⇌ diphosphate(3-) + biotinyl-5'-AMP  (intracellular)
   Genes: METD_RS06705 [METDI1552]
   KEGG R01074

3. 6-Carboxyhyxanoate:CoA ligase (AMP-forming), EC 6.2.1.14
   diphosphate(3-) + AMP + pimeloyl-CoA(5-) ⇌ CoA + pimelate(2-) + ATP  (intracellular)
   Genes: MetaCyc_GJA1_960_MONOMER
   KEGG R03209

4. dethiobiotin:sulfur sulfurtransferase, EC 2.8.1.6
   2 H(+) + dethiobiotin(1-) + 2 S-adenosyl-L-methionine + 2 e(-) + a sulfur acceptor ⇌ biotin + 2 5'-deoxyadenosine + 2 L-methionine zwitterion  (intracellular)
   Genes: bioB [METDI5000]
   KEGG R01078

5. 7,8-Diaminononanoate:carbon-dioxide cyclo-ligase, EC 6.3.3.3
   3 H(+) + dethiobiotin(1-) + ADP + phosphate ⇌ 7,8-diaminononanoate cation + CO(2) + ATP  (intracellular)
   Genes: bioD [METDI2671] or bioD [METDI3114] or MetaCyc_GJA1_2609_MONOMER or MetaCyc_GJA1_3044_MONOMER
   KEGG R03182

6. 6-Carboxyhexanoyl-CoA:L-alanine C-carboxyhexanoyltransferase (decarboxylating), EC 2.3.1.47
   H(+) + L-alanine zwitterion + pimeloyl-CoA(5-) ⇌ 8-amino-7-oxononanoic acid zwitterion + CoA + CO(2)  (intracellular)
   Genes: METD_RS04345 [METDI0994] or MetaCyc_GJA1_960_MONOMER or MetaCyc_GJA1_2610_MONOMER or MetaCyc_GJA1_2642_MONOMER
   KEGG R03210

7. S-Adenosyl-L-methionine:8-amino-7-oxononanoate aminotransferase, EC 2.6.1.62
   8-amino-7-oxononanoic acid zwitterion + S-adenosyl-L-methionine ⇌ 7,8-diaminononanoate cation + S-adenosyl-4-methylthio-2-oxobutanoate  (intracellular)
   Genes: METD_RS04320 [METDI0989] or METD_RS11785 [METDI2670] or MetaCyc_GJA1_953_MONOMER
   KEGG R03231

8. RXN-11484.c, EC 2.3.1.47
   8-amino-7-oxononanoic acid zwitterion + CO(2) + holo-[acyl-carrier protein] ⇌ Pimelyl-[acyl-carrier protein] + L-alanine zwitterion  (intracellular)
   Genes: METD_RS04345 [METDI0994]
   KEGG R10124

9. glutaryl-[acp]-methyl-ester:malonyl-[acyl-carrier protein] C-acyltransferase (decarboxylating), EC 2.3.1.179, 2.3.1.41
   CO(2) + holo-[acyl-carrier protein] + 3-Ketopimeloyl-[acp] methyl ester ⇌ carboxyacetyl-[acyl-carrier protein] + Glutaryl-[acp] methyl ester  (intracellular)
   Genes: fabB [METDI0495] or fabF [METDI0531] or METD_RS25610 [METDI5596] or METD_RS25615 [METDI5597]
   KEGG R10119

10. glutaryl-[acp]-methyl-ester:NADP+ oxidoreductase, EC 1.3.1.10
   H(+) + NADPH + Enoylglutaryl-[acp] methyl ester ⇌ NADP(+) + Glutaryl-[acp] methyl ester  (intracellular)
   Genes: fabI [METDI0293] or fabI [METDI0497] or fabI [METDI5295] or fabI [p2METDI0040]
   KEGG R10118

11. 3-hydroxyglutaryl-[acp]-methyl-ester:NADP+ oxidoreductase, EC 1.1.1.100
   H(+) + NADPH + 3-Ketoglutaryl-[acp] methyl ester ⇌ NADP(+) + 3-Hydroxyglutaryl-[acp] methyl ester  (intracellular)
   Genes: METD_RS00790 [METDI0165] or fabG [METDI0528] or METD_RS25840 [METDI5644]
   KEGG R10116

12. 3-hydroxyglutaryl-[acp]-methyl-ester hydro-lyase, EC 4.2.1.59
   H2O + Enoylglutaryl-[acp] methyl ester ⇌ 3-Hydroxyglutaryl-[acp] methyl ester  (intracellular)
   Genes: METD_RS25620 [METDI5598] or fabZ [METDI5728]
   KEGG R10117

13. 3-hydroxypimeloyl-[acp]-methyl-ester:NADP+ oxidoreductase, EC 1.1.1.100
   H(+) + NADPH + 3-Ketopimeloyl-[acp] methyl ester ⇌ NADP(+) + 3-Hydroxypimeloyl-[acp] methyl ester  (intracellular)
   Genes: METD_RS00790 [METDI0165] or fabG [METDI0528] or METD_RS25840 [METDI5644]
   KEGG R10120

14. 3-hydroxypimeloyl-[acp]-methyl-ester hydro-lyase, EC 4.2.1.59
   H2O + Enoylpimeloyl-[acp] methyl ester ⇌ 3-Hydroxypimeloyl-[acp] methyl ester  (intracellular)
   Genes: METD_RS25620 [METDI5598] or fabZ [METDI5728]
   KEGG R10121

15. pimelyl-[acyl-carrier protein]-methyl-ester:NADP+ oxidoreductase, EC 1.3.1.10
   H(+) + NADPH + Enoylpimeloyl-[acp] methyl ester ⇌ Pimelyl-[acyl-carrier protein] methyl ester + NADP(+)  (intracellular)
   Genes: fabI [METDI0293] or fabI [METDI0497] or fabI [METDI5295] or fabI [p2METDI0040]
   KEGG R10122

16. malonyl-[acyl-carrier protein]-methyl-ester:malonyl-[acyl-carrier protein] C-acyltransferase, EC 2.3.1.179, 2.3.1.41
   CO(2) + holo-[acyl-carrier protein] + 3-Ketoglutaryl-[acp] methyl ester ⇌ carboxyacetyl-[acyl-carrier protein] + Malonyl-[acp] methyl ester  (intracellular)
   Genes: fabB [METDI0495] or fabF [METDI0531] or METD_RS25610 [METDI5596] or METD_RS25615 [METDI5597]
   KEGG R10115

Genes: METD_RS06705, bioB, bioD, MetaCyc_GJA1_2609_MONOMER, MetaCyc_GJA1_3044_MONOMER, METD_RS04320, METD_RS11785, MetaCyc_GJA1_953_MONOMER, METD_RS04345, MetaCyc_GJA1_960_MONOMER, MetaCyc_GJA1_2610_MONOMER, MetaCyc_GJA1_2642_MONOMER, METD_RS00790, fabG, METD_RS25840, METD_RS25620, fabZ, fabI, fabB, fabF, METD_RS25610, METD_RS25615

Subsystem: Biotin metabolism